237258.0 (lanl/friendlyNets): Phenylalanine metabolism
Organism: Cloacibacterium normanense
6 reactions and 12 genes.
The model file names no subsystems; reactions are grouped by the subsystem or pathway that their identifiers have in BiGG, VMH, KEGG or MetaCyc, so a group may be only a fragment of its pathway.

- 2-Hydroxy-6-oxonona-2,4-diene-1,9-dioate + H2O → Oxopent-4-enoate + Succinate + H+ in the cytosol. 2-Hydroxy-6-oxonona-2,4-diene-1,9-dioate succinylhydrolase (EC 3.7.1.-, 3.7.1.14), encoded by EB819_RS10755.
- 2-Hydroxy-6-ketononatrienedioate + H2O → H+ + Fumarate + Oxopent-4-enoate in the cytosol. 2-hydroxy-6-ketononotrienedioate hydrolase (EC 3.7.1.-, 3.7.1.14), encoded by EB819_RS10755.
- (3S)-3-Hydroxyadipyl-CoA + NAD + 4 H+ ⇌ NADH + 3-Oxoadipyl-CoA in the cytosol. (S)-3-hydroxyacyl-CoA:NAD+ oxidoreductase (EC 1.1.1.157, 1.1.1.35), encoded by EB819_RS09415.
- 2-Oxoglutarate + L-Phenylalanine ⇌ L-Glutamate + Phenylpyruvate in the cytosol. L-Phenylalanine:2-oxoglutarate aminotransferase (EC 2.6.1.1, 2.6.1.5, 2.6.1.57), encoded by EB819_RS05095 or EB819_RS03540 or EB819_RS05490 or hisC.
- Phenylpyruvate + O2 → 2-Hydroxyphenylacetate + CO2 in the cytosol. Phenylpyruvate:oxygen oxidoreductase (hydroxylating,decarboxylating) (EC 1.13.11.27), encoded by hppD.
- Phenylacetyl-CoA + NADPH + O2 + H+ → 2-(1,2-Epoxy-1,2-dihydrophenyl)acetyl-CoA + H2O + NADP in the cytosol. phenylacetyl-CoA:oxygen oxidoreductase (1,2-epoxidizing) (EC 1.14.13.149), encoded by EB819_RS09460 or WP_221403294.1 or paaC or paaB or paaD.

Genes: hppD, EB819_RS10755, EB819_RS09415, EB819_RS05095, EB819_RS03540, EB819_RS05490, hisC, EB819_RS09460, WP_221403294.1, paaC, paaB, paaD